One subsystem of MegaModel for ASV00895 from 2 GCFs (ModelSEED/ProjectNotebooks), a genome-scale metabolic model of an organism or community that the file does not name: 4 reactions and 8 genes.
The model file names no subsystems; reactions are grouped by the subsystem or pathway that their identifiers have in BiGG, VMH, KEGG or MetaCyc, so a group may be only a fragment of its pathway.

1. Alanyl Aminopeptidase (Cys-Gly), EC 3.4.11.1, 3.4.11.2, 3.4.11.23, 3.4.13.-, 3.4.13.18
   L-cysteinylglycine + H2O -> L-cysteine + Glycine  (cytosol)
   Genes: Curtobacterium_flaccumfaciens_MEB126__.RAST.CDS.1467 or Curtobacterium_flaccumfaciens_MEB126__.RAST.CDS.1624 or Curtobacterium_flaccumfaciens_MEB126__.RAST.CDS.1287 or Curtobacterium_flaccumfaciens_MEB126__.RAST.CDS.2779 or Curtobacterium_flaccumfaciens_MEB126__.RAST.CDS.1637 or Curtobacterium_flaccumfaciens_MEB126__.RAST.CDS.494
   Rhea 28786; KEGG R00899; MetaNetX MNXR95828

2. Cysteine Desulfhydrase, EC 4.4.1.1
   L-cysteine + H2O -> Hydrogen sulfide + Ammonium + Pyruvate  (cytosol)
   Genes: Curtobacterium_flaccumfaciens_MEB126__.RAST.CDS.3149
   MetaNetX MNXR82085

3. cysteine synthase, EC 2.5.1.47
   O-Acetyl-L-serine + Hydrogen sulfide -> Acetate + L-cysteine + H+  (cytosol)
   Genes: Curtobacterium_flaccumfaciens_MEB126__.RAST.CDS.133
   MetaNetX MNXR30965

4. 3, 5-Bisphosphate Nucleotidase, EC 3.1.3.7, 3.1.3.97
   H2O + adenosine 3,5-bismonophosphate(4-) -> AMP + phosphate  (cytosol)
   Rhea 10043; KEGG R00188; MetaNetX MNXR96321

Genes: Curtobacterium_flaccumfaciens_MEB126__.RAST.CDS.1467, Curtobacterium_flaccumfaciens_MEB126__.RAST.CDS.1624, Curtobacterium_flaccumfaciens_MEB126__.RAST.CDS.1287, Curtobacterium_flaccumfaciens_MEB126__.RAST.CDS.2779, Curtobacterium_flaccumfaciens_MEB126__.RAST.CDS.1637, Curtobacterium_flaccumfaciens_MEB126__.RAST.CDS.494, Curtobacterium_flaccumfaciens_MEB126__.RAST.CDS.3149, Curtobacterium_flaccumfaciens_MEB126__.RAST.CDS.133

Subsystem: Cysteine Metabolism